A KEGG organism pathway
Organism: Buchnera aphidicola Tuc7 (Acyrthosiphon pisum) (Prokaryotes > Bacteria > Enterobacteria > Buchnera)
Genes are placed on KEGG's reference pathway by orthology. The organism may not use every step.

Reactions
* Enzyme N6-(dihydrolipoyl)lysine => Enzyme N6-(lipoyl)lysine. Enzyme N6-(dihydrolipoyl)lysine + NAD+ <=> Enzyme N6-(lipoyl)lysine + NADH + H+ (R07618, EC 1.8.1.4). Catalysed by dihydrolipoyl dehydrogenase: lpdA (BUAPTUC7_206).

This pathway is Valine, leucine and isoleucine degradation - Buchnera aphidicola Tuc7 (Acyrthosiphon pisum).
KEGG pathway bau00280
Class: Metabolism > Amino acid metabolism
